Cardiolipin Biosynthesis CL(16:1(9Z)/16:1(9Z)/14:0/19:0cycw7) (SMP0676285)

Organism: Escherichia coli O157:H7
Category: Metabolite Pathway / Metabolic
Propagated by homology from SMP0641473

Summary:
Phospholipids are membrane components in E. coli. The major phospholipids of E. coli are phosphatidylethanolamine, phosphatidylglycerol, and cardiolipin. All phospholipids contain sn-glycerol-3-phosphate esterified with fatty acids at the sn-1 and sn-2 positions. The reaction starts from a glycerone phosphate (dihydroxyacetone phosphate) produced in glycolysis. The glycerone phosphate is transformed into an sn-glycerol 3-phosphate (glycerol 3 phosphate) by NADPH-driven glycerol-3-phosphate dehydrogenase. sn-Glycerol 3-phosphate is transformed to a 1-acyl-sn-glycerol 3-phosphate (lysophosphatidic acid). This can be achieved by an sn-glycerol-3-phosphate acyltransferase that interacts either with a long-chain acyl-CoA or with an acyl-[acp]. The 1-acyl-sn-glycerol 3-phosphate is transformed into a 1,2-diacyl-sn-glycerol 3-phosphate (phosphatidic acid) through a 1-acylglycerol-3-phosphate O-acyltransferase. This compound is then converted into a CPD-diacylglycerol through a CTP phosphatidate cytididyltransferase. CPD-diacylglycerol can be transformed either into an L-1-phosphatidylserine or an L-1-phosphatidylglycerol-phosphate through a phosphatidylserine synthase or a phosphatidylglycerophosphate synthase, respectively. The L-1-phosphatidylserine transforms into L-1-phosphatidylethanolamine through a phosphatidylserine decarboxylase. On the other hand, L-1-phosphatidylglycerol-phosphate gets transformed into an L-1-phosphatidyl-glycerol through a phosphatidylglycerophosphatase. These 2 products combine to produce a cardiolipin and an ethanolamine. The L-1 phosphatidyl-glycerol can also interact with cardiolipin synthase resulting in a glycerol and a cardiolipin.

References:
PMID 8041620, PMID 9278503, PMID 16738553, PMID 10074094, PMID 6251087, PMID 6997313, PMID 1557036, PMID 2995358, PMID 2002065, PMID 9205837, PMID 3042771, PMID 7610040, PMID 2846511, PMID 8940025, PMID 9097039, PMID 2846510, PMID 8905232